phaeogem Ectocarpus sp3 FEMALE: tRNA methylation (yeast)
Organism: Ectocarpus
13 reactions and 27 genes.

1. S-adenosyl-L-methionine:tRNA (cytosine34-C5)-methyltransferase (RXN-11856)
   S-adenosyl-L-methionine + a cytosine34 in tRNA precursor -> S-adenosyl-L-homocysteine + a 5 methylcytosine34 in tRNA precursor + H+  (cytosol)
   Genes: (Ecto_sp3_F_contig20317_6043_1) or (Ecto_sp3_F_contig741_15554_1) or (Ecto_sp3_F_contig7507_15653_1) or (Ecto_sp3_F_contig60271_13989_1)

2. S-adenosyl-L-methionine:tRNA (cytosine-C5)-methyltransferase (RXN-11857)
   S-adenosyl-L-methionine + a cytosine40 in tRNA precursor -> S-adenosyl-L-homocysteine + a 5 methylcytosine40 in tRNA precursor + H+  (cytosol)
   Genes: (Ecto_sp3_F_contig7507_15653_1) or (Ecto_sp3_F_contig741_15554_1) or (Ecto_sp3_F_contig60271_13989_1)

3. S-adenosyl-L-methionine:tRNA (cytosine-C5)-methyltransferase (RXN-11858)
   S-adenosyl-L-methionine + a cytosine48 in tRNA -> S-adenosyl-L-homocysteine + a 5-methylcytosine48 in tRNA + H+  (cytosol)
   Genes: (Ecto_sp3_F_contig7507_15653_1) or (Ecto_sp3_F_contig741_15554_1) or (Ecto_sp3_F_contig60271_13989_1)

4. S-adenosyl-L-methionine:tRNA (cytosine-C5)-methyltransferase (RXN-11859)
   S-adenosyl-L-methionine + a cytosine49 in tRNA -> S-adenosyl-L-homocysteine + a 5-methylcytosine49 in tRNA + H+  (cytosol)
   Genes: (Ecto_sp3_F_contig7507_15653_1) or (Ecto_sp3_F_contig741_15554_1) or (Ecto_sp3_F_contig60271_13989_1)

5. S-adenosyl-L-methionine:tRNA (cytidine32/guanosine34-2'-O)-methyltransferase (RXN-11868)
   S-adenosyl-L-methionine + a guanosine34 in tRNA -> a 2'-O-methylguanosine34 in tRNA + S-adenosyl-L-homocysteine + H+  (cytosol)
   Genes: Ecto_sp3_F_contig15_3524_1

6. N(2),N(2)-dimethylguanosine tRNA methyltransferase (RXN-12374)
   S-adenosyl-L-methionine + a guanine10 in tRNA -> an N2-methylguanine10 in tRNA + S-adenosyl-L-homocysteine + H+  (cytosol)
   Genes: (Ecto_sp3_F_contig12114_1715_1 and Ecto_sp3_F_contig16613_4435_1) or (Ecto_sp3_F_contig16613_4435_1) or (Ecto_sp3_F_contig16623_4441_1) or (Ecto_sp3_F_contig1787_5006_1) or (Ecto_sp3_F_contig12114_1715_1)

7. S-adenosyl-L-methionine:tRNA (guanine26-N2)-dimethyltransferase (RXN-12375)
   S-adenosyl-L-methionine + a guanine26 in tRNA -> an N2-methylguanine26 in tRNA + S-adenosyl-L-homocysteine + H+  (cytosol)
   Genes: (Ecto_sp3_F_contig9980_17991_1 and Ecto_sp3_F_contig4167_11079_1) or (Ecto_sp3_F_contig2414_7286_1) or (Ecto_sp3_F_contig10452_469_1 and Ecto_sp3_F_contig32535_9399_1) or (Ecto_sp3_F_contig4167_11079_1) or (Ecto_sp3_F_contig10452_469_1) or (Ecto_sp3_F_contig9980_17992_1) or (Ecto_sp3_F_contig4167_11079_1 and Ecto_sp3_F_contig2414_7286_1 and Ecto_sp3_F_contig9980_17991_1) or (Ecto_sp3_F_contig7256_15385_1) or (Ecto_sp3_F_contig9980_17991_1)

8. S-adenosyl-L-methionine:tRNA (guanine26-N2)-dimethyltransferase (RXN-12376)
   S-adenosyl-L-methionine + an N2-methylguanine26 in tRNA -> an N2dimethylguanine26 in tRNA + H+ + S-adenosyl-L-homocysteine  (cytosol)
   Genes: (Ecto_sp3_F_contig4167_11079_1) or (Ecto_sp3_F_contig2414_7286_1) or (Ecto_sp3_F_contig10452_469_1) or (Ecto_sp3_F_contig9980_17992_1) or (Ecto_sp3_F_contig4167_11079_1 and Ecto_sp3_F_contig2414_7286_1 and Ecto_sp3_F_contig9980_17991_1) or (Ecto_sp3_F_contig7256_15385_1) or (Ecto_sp3_F_contig9980_17991_1) or (Ecto_sp3_F_contig9980_17991_1 and Ecto_sp3_F_contig4167_11079_1) or (Ecto_sp3_F_contig10452_469_1 and Ecto_sp3_F_contig32535_9399_1)

9. ABH8 (RXN-12461)
   S-adenosyl-L-methionine + a carboxymethyluridine34 in tRNA -> a 5-(2-methoxy-2-oxoethyl)uridine34 in tRNA + S-adenosyl-L-homocysteine  (cytosol)
   Genes: (Ecto_sp3_F_contig77_15857_1) or (Ecto_sp3_F_contig8876_17043_1) or (Ecto_sp3_F_contig3377_9651_1) or (Ecto_sp3_F_contig1035_386_1)

10. Gcd10p-Gcd14p (RXN-12466)
   S-adenosyl-L-methionine + an adenine58 in tRNA -> S-adenosyl-L-homocysteine + an N1-methyladenine58 in tRNA + H+  (cytosol)
   Genes: (Ecto_sp3_F_contig3157_9188_1) or (Ecto_sp3_F_contig1910_5549_1) or (Ecto_sp3_F_contig1121_1063_1) or (Ecto_sp3_F_contig7106_15203_1)

11. S-adenosyl-L-methionine:tRNAPro/His/Gly(GCC) (cytidine/adenosine4-2'-O)-methyltransferase (RXN-12477)
   S-adenosyl-L-methionine + a cytidine4 in tRNAPro -> S-adenosyl-L-homocysteine + a 2'-O-methylcytidine4 in tRNAPro + H+  (cytosol)
   Genes: (Ecto_sp3_F_contig11458_1235_1) or (Ecto_sp3_F_contig8482_16672_1) or (Ecto_sp3_F_contig11458_1235_1 and Ecto_sp3_F_contig1663_4443_1) or (Ecto_sp3_F_contig1663_4443_1)

12. S-adenosyl-L-methionine:tRNAPro/His/Gly(GCC) (cytidine/adenosine4-2'-O)-methyltransferase (RXN-12478)
   S-adenosyl-L-methionine + a cytidine4 in tRNAGly -> a 2'-O-methylcytidine4 in tRNAGly (GCC) + H+ + S-adenosyl-L-homocysteine  (cytosol)
   Genes: (Ecto_sp3_F_contig11458_1235_1) or (Ecto_sp3_F_contig8482_16672_1) or (Ecto_sp3_F_contig1663_4443_1) or (Ecto_sp3_F_contig11458_1235_1 and Ecto_sp3_F_contig1663_4443_1)

13. S-adenosyl-L-methionine:tRNAPro/His/Gly(GCC) (cytidine/adenosine4-2'-O)-methyltransferase (RXN-12479)
   S-adenosyl-L-methionine + an adenosine4 in tRNAHis -> H+ + S-adenosyl-L-homocysteine + a 2'-O-methyladenosine4 in tRNAHis  (cytosol)
   Genes: (Ecto_sp3_F_contig11458_1235_1) or (Ecto_sp3_F_contig8482_16672_1) or (Ecto_sp3_F_contig11458_1235_1 and Ecto_sp3_F_contig1663_4443_1) or (Ecto_sp3_F_contig1663_4443_1)

Genes: Ecto_sp3_F_contig20317_6043_1, Ecto_sp3_F_contig741_15554_1, Ecto_sp3_F_contig7507_15653_1, Ecto_sp3_F_contig60271_13989_1, Ecto_sp3_F_contig15_3524_1, Ecto_sp3_F_contig12114_1715_1, Ecto_sp3_F_contig16613_4435_1, Ecto_sp3_F_contig16623_4441_1, Ecto_sp3_F_contig1787_5006_1, Ecto_sp3_F_contig9980_17991_1, Ecto_sp3_F_contig4167_11079_1, Ecto_sp3_F_contig2414_7286_1, Ecto_sp3_F_contig10452_469_1, Ecto_sp3_F_contig32535_9399_1, Ecto_sp3_F_contig9980_17992_1, Ecto_sp3_F_contig7256_15385_1, Ecto_sp3_F_contig77_15857_1, Ecto_sp3_F_contig8876_17043_1, Ecto_sp3_F_contig3377_9651_1, Ecto_sp3_F_contig1035_386_1, Ecto_sp3_F_contig3157_9188_1, Ecto_sp3_F_contig1910_5549_1, Ecto_sp3_F_contig1121_1063_1, Ecto_sp3_F_contig7106_15203_1, Ecto_sp3_F_contig11458_1235_1, Ecto_sp3_F_contig8482_16672_1, Ecto_sp3_F_contig1663_4443_1